One subsystem of KBase model GCF_001578205.1, a genome-scale metabolic model of Bacillus pumilus: 17 reactions and 6 genes.
The model file names no subsystems; reactions are grouped by the subsystem or pathway that their identifiers have in BiGG, VMH, KEGG or MetaCyc, so a group may be only a fragment of its pathway.

- NAD + (S)-3-Hydroxyhexadecanoyl-CoA <=> NADH + H+ + 3-Oxopalmitoyl-CoA in the cytosol. (S)-3-Hydroxyhexadecanoyl-CoA:NAD+ oxidoreductase (EC 1.1.1.211, 1.1.1.35), encoded by UP12_RS15445.
- Acetyl-CoA + Myristoyl-CoA <=> CoA + 3-Oxopalmitoyl-CoA in the cytosol. myristoyl-CoA:acetylCoA C-myristoyltransferase (EC 2.3.1.155, 2.3.1.16), encoded by UP12_RS17380 or (UP12_RS15440 and UP12_RS11945).
- Acetyl-CoA + Hexanoyl-CoA <=> CoA + 3-Oxooctanoyl-CoA in the cytosol. Hexanoyl-CoA:acetyl-CoA C-acyltransferase (EC 2.3.1.16), encoded by UP12_RS17380 or (UP12_RS15440 and UP12_RS11945).
- NAD + (S)-Hydroxyoctanoyl-CoA <=> NADH + H+ + 3-Oxooctanoyl-CoA in the cytosol. (S)-Hydroxyoctanoyl-CoA:NAD+ oxidoreductase (EC 1.1.1.211, 1.1.1.35), encoded by UP12_RS15445.
- (S)-Hydroxydecanoyl-CoA <=> H2O + (2E)-Decenoyl-CoA in the cytosol. (S)-Hydroxydecanoyl-CoA hydro-lyase (EC 4.2.1.17, 4.2.1.74), encoded by UP12_RS12860 and UP12_RS05035.
- (S)-3-Hydroxydodecanoyl-CoA <=> H2O + (2E)-Dodecenoyl-CoA in the cytosol. (S)-3-Hydroxydodecanoyl-CoA hydro-lyase (EC 4.2.1.17, 4.2.1.74), encoded by UP12_RS12860 and UP12_RS05035.
- NAD + (S)-3-Hydroxytetradecanoyl-CoA <=> NADH + H+ + 3-Oxotetradecanoyl-CoA in the cytosol. (S)-3-Hydroxytetradecanoyl-CoA:NAD+ oxidoreductase (EC 1.1.1.211, 1.1.1.35), encoded by UP12_RS15445.
- Acetyl-CoA + Lauroyl-CoA <=> CoA + 3-Oxotetradecanoyl-CoA in the cytosol. Lauroyl-CoA:acetyl-CoA C-acyltransferase (EC 2.3.1.16), encoded by UP12_RS17380 or (UP12_RS15440 and UP12_RS11945).
- (S)-3-Hydroxyhexadecanoyl-CoA <=> H2O + (2E)-Hexadecenoyl-CoA in the cytosol. (S)-3-Hydroxyhexadecanoyl-CoA hydro-lyase (EC 4.2.1.17, 4.2.1.74), encoded by UP12_RS12860 and UP12_RS05035.
- NAD + (S)-Hydroxydecanoyl-CoA <=> NADH + H+ + 3-Oxodecanoyl-CoA in the cytosol. (S)-Hydroxydecanoyl-CoA:NAD+ oxidoreductase (EC 1.1.1.211, 1.1.1.35), encoded by UP12_RS15445.
- Acetyl-CoA + Octanoyl-CoA <=> CoA + 3-Oxodecanoyl-CoA in the cytosol. Octanoyl-CoA:acetyl-CoA C-acyltransferase (EC 2.3.1.16), encoded by UP12_RS17380 or (UP12_RS15440 and UP12_RS11945).
- (S)-Hydroxyoctanoyl-CoA <=> H2O + (2E)-Octenoyl-CoA in the cytosol. (S)-Hydroxyoctanoyl-CoA hydro-lyase (EC 4.2.1.17, 4.2.1.74), encoded by UP12_RS12860 and UP12_RS05035.
- Acetyl-CoA + Decanoyl-CoA <=> CoA + 3-Oxododecanoyl-CoA in the cytosol. Decanoyl-CoA:acetyl-CoA C-acyltransferase (EC 2.3.1.16), encoded by UP12_RS17380 or (UP12_RS15440 and UP12_RS11945).
- NAD + (S)-3-Hydroxydodecanoyl-CoA <=> NADH + H+ + 3-Oxododecanoyl-CoA in the cytosol. (S)-3-Hydroxydodecanoyl-CoA:NAD+ oxidoreductase (EC 1.1.1.211, 1.1.1.35), encoded by UP12_RS15445.
- NAD + (S)-Hydroxyhexanoyl-CoA <=> NADH + H+ + 3-Oxohexanoyl-CoA in the cytosol. (S)-Hydroxyhexanoyl-CoA:NAD+ oxidoreductase (EC 1.1.1.211, 1.1.1.35), encoded by UP12_RS15445.
- Acetyl-CoA + Butyryl-CoA <=> CoA + 3-Oxohexanoyl-CoA in the cytosol. butanoyl-CoA:acetyl-CoA C-butanoyltransferase (EC 2.3.1.16, 2.3.1.9), encoded by UP12_RS17380 or (UP12_RS15440 and UP12_RS11945) or (UP12_RS15440 and UP12_RS11945).
- (S)-3-Hydroxytetradecanoyl-CoA <=> H2O + (2E)-Tetradecenoyl-CoA in the cytosol. (S)-3-Hydroxytetradecanoyl-CoA hydro-lyase (EC 4.2.1.17, 4.2.1.74), encoded by UP12_RS12860 and UP12_RS05035.

Subsystem: Fatty acid elongation